Pathway: Metabolic pathways - Klebsiella pneumoniae subsp. pneumoniae KPNIH31 (part 12 of 12)
KEGG pathway kpy01100
Organism: Klebsiella pneumoniae subsp. pneumoniae KPNIH31 (Prokaryotes > Bacteria > Enterobacteria > Klebsiella)
The steps and any description are KEGG's general ones. This genome's genes are matched to them by orthology.

Other genes on the map:
  mrcA (KPNIH31_23855): penicillin-binding protein 1A [K05366; EC 2.4.99.28, 3.4.16.4]
  KPNIH31_19010: penicillin-binding protein 1C [K05367; EC 2.4.99.28]
  KPNIH31_07595: penicillin-binding protein 2 [K05515; EC 3.4.16.4]
  KPNIH31_13240: penicillin-binding protein [K05515; EC 3.4.16.4]
  KPNIH31_07580: D-alanyl-D-alanine carboxypeptidase [K07258; EC 3.4.16.4]
  KPNIH31_08650: peptidase M15 [K07258; EC 3.4.16.4]
  KPNIH31_16805: D-alanyl-D-alanine carboxypeptidase [K07258; EC 3.4.16.4]
  KPNIH31_22945: D-alanyl-D-alanine carboxypeptidase [K07259; EC 3.4.16.4, 3.4.21.-]
  KPNIH31_22800: hypothetical protein [K24843]
  KPNIH31_15970: hypothetical protein [K29029; EC 5.3.2.2]
  KPNIH31_14790: lactate dehydrogenase [K29125; EC 1.1.5.15]
  lldD (KPNIH31_24810): lactate dehydrogenase [K29125; EC 1.1.5.15]

Modules complete in this genome:
  Valine/isoleucine biosynthesis, pyruvate => valine / 2-oxobutanoate => isoleucine (M00019)
  Serine biosynthesis, glycerate-3P => serine (M00020)
  Cysteine biosynthesis, serine => cysteine (M00021)
  Shikimate pathway, phosphoenolpyruvate + erythrose-4P => chorismate (M00022)
  Tryptophan biosynthesis, chorismate => tryptophan (M00023)
  Phenylalanine biosynthesis, chorismate => phenylpyruvate => phenylalanine (M00024)
  Tyrosine biosynthesis, chorismate => HPP => tyrosine (M00025)
  Riboflavin biosynthesis, plants and bacteria, GTP => riboflavin/FMN/FAD (M00125)
  Tetrahydrofolate biosynthesis, GTP => THF (M00126)
  Fumarate reductase, prokaryotes (M00150)
  C10-C20 isoprenoid biosynthesis, bacteria (M00364)
  Histidine biosynthesis, PRPP => histidine (M00026)
  Ornithine biosynthesis, glutamate => ornithine (M00028)
  Methionine degradation (M00035)
  Thiamine biosynthesis, prokaryotes, AIR (+ DXP/tyrosine) => TMP/TPP (M00127)
  De novo purine biosynthesis, PRPP + glutamine => IMP (M00048)
  Adenine ribonucleotide biosynthesis, IMP => ADP,ATP (M00049)
  Guanine ribonucleotide biosynthesis, IMP => GDP,GTP (M00050)
  De novo pyrimidine biosynthesis, glutamine (+ PRPP) => UMP (M00051)
  Pyrimidine ribonucleotide biosynthesis, UMP => UDP/UTP,CDP/CTP (M00052)
  Polyamine biosynthesis, arginine => ornithine => putrescine (M00134)
  Deoxyribonucleotide biosynthesis, ADP/GDP/CDP/UDP => dATP/dGTP/dCTP/dUTP (M00053)
  Methionine salvage pathway (M00034)
  beta-Oxidation, acyl-CoA synthesis (M00086)
  Polyamine biosynthesis, arginine => agmatine => putrescine => spermidine (M00133)
  GABA biosynthesis, prokaryotes, putrescine => GABA (M00136)
  KDO2-lipid A biosynthesis, Raetz pathway, LpxL-LpxM type (M00060)
  Glucuronate degradation, glucuronate => pyruvate + glyceraldehyde-3P (M00061)
  CMP-KDO biosynthesis, ribulose-5P => CMP-KDO (M00063)
  ADP-LDmanHep biosynthesis, sedoheptulose-7P => ADP-LDmanHep (M00064)
  Cytochrome bd ubiquinol oxidase (M00153)
  Cysteine biosynthesis, homocysteine + serine => cysteine (M00338)
  Formaldehyde assimilation, ribulose monophosphate pathway (M00345)
  Histidine degradation, histidine => N-formiminoglutamate => glutamate (M00045)
  NADH:quinone oxidoreductase, prokaryotes (M00144)
  Succinate dehydrogenase, prokaryotes (M00149)
  Citrate cycle, first carbon oxidation, oxaloacetate => 2-oxoglutarate (M00010)
  Citrate cycle, second carbon oxidation, 2-oxoglutarate => oxaloacetate (M00011)
  Glyoxylate cycle (M00012)
  Glycolysis, core module involving three-carbon compounds (M00002)
  Gluconeogenesis, oxaloacetate => fructose-6P (M00003)
  Pentose phosphate pathway (Pentose phosphate cycle) (M00004)
  PRPP biosynthesis, ribose-5P => PRPP (M00005)
  Pentose phosphate pathway, oxidative phase, glucose-6P => ribulose-5P (M00006)
  Glycolysis (Embden-Meyerhof pathway), glucose => pyruvate (M00001)
  NAD biosynthesis, aspartate => quinolinate => NAD (M00115)
  Menaquinone biosynthesis, chorismate (+ polyprenyl-PP) => menaquinol (M00116)
  Ubiquinone biosynthesis, prokaryotes, chorismate (+ polyprenyl-PP) => ubiquinol (M00117)
  Glutathione biosynthesis, glutamate => glutathione (M00118)
  Pantothenate biosynthesis, valine/L-aspartate => pantothenate (M00119)
  Pentose phosphate pathway, non-oxidative phase, fructose-6P => ribose-5P (M00007)
  Entner-Doudoroff pathway, glucose-6P => glyceraldehyde-3P + pyruvate (M00008)
  Citrate cycle (TCA cycle, Krebs cycle) (M00009)
  Proline biosynthesis, glutamate => proline (M00015)
  Lysine biosynthesis, succinyl-DAP pathway, aspartate => lysine (M00016)
  Methionine biosynthesis, aspartate => homoserine => methionine (M00017)
  Threonine biosynthesis, aspartate => homoserine => threonine (M00018)
  Coenzyme A biosynthesis, pantothenate => CoA (M00120)
  Heme biosynthesis, plants and bacteria, glutamate => heme (M00121)
  Cobalamin biosynthesis, cobyrinate a,c-diamide => cobalamin (M00122)
  Biotin biosynthesis, pimeloyl-ACP/CoA => biotin (M00123)
  Pyridoxal phosphate biosynthesis, erythrose-4P => pyridoxal-P (M00124)
  C5 isoprenoid biosynthesis, non-mevalonate pathway (M00096)
  Assimilatory sulfate reduction, sulfate => H2S (M00176)
  Homoprotocatechuate degradation, homoprotocatechuate => 2-oxohept-3-enedioate (M00533)
  Trans-cinnamate degradation, trans-cinnamate => acetyl-CoA (M00545)
  UDP-Glc biosynthesis, Glc => UDP-Glc (M00549)
  Ascorbate degradation, ascorbate => D-xylulose-5P (M00550)
  Galactonate degradation, De Ley-Doudoroff pathway, galactonate => glycerate-3P (M00552)
  Betaine biosynthesis, choline => betaine (M00555)
  Glycine cleavage system (M00621)
  Galactose degradation, Leloir pathway, galactose => alpha-D-glucose-1P (M00632)
  Und-P-alpha-L-Ara4N biosynthesis, UDP-Glc => UDP-L-Ara4FN => Und-P-alpha-L-Ara4N (M00761)
  Cytochrome o ubiquinol oxidase (M00417)
  Assimilatory nitrate reduction, nitrate => ammonia (M00531)
  UDP-Gal biosynthesis, Gal => UDP-Gal (M00554)
  Dissimilatory nitrate reduction, nitrate => ammonia (M00530)
  Benzoate degradation, benzoate => catechol / methylbenzoate => methylcatechol (M00551)
  Catechol ortho-cleavage, catechol => 3-oxoadipate (M00568)
  Isoleucine biosynthesis, threonine => 2-oxobutanoate => isoleucine (M00570)
  Pimeloyl-ACP biosynthesis, BioC-BioH pathway, malonyl-ACP => pimeloyl-ACP (M00572)
  Galacturonate degradation, bacteria, galacturonate => pyruvate + glyceraldehyde-3P (M00631)
  F-type ATPase, prokaryotes and chloroplasts (M00157)
  Phosphate acetyltransferase-acetate kinase pathway, acetyl-CoA => acetate (M00579)
  Pentose phosphate pathway, archaea, fructose-6P => ribose-5P (M00580)
  Leucine biosynthesis, 2-oxoisovalerate => 2-oxoisocaproate (M00432)
  Fatty acid biosynthesis, initiation (M00082)
  Fatty acid biosynthesis, elongation (M00083)
  CAM (Crassulacean acid metabolism), dark (M00168)
  Pyruvate oxidation, pyruvate => acetyl-CoA (M00307)
  beta-Oxidation (M00087)
  Phosphatidylethanolamine (PE) biosynthesis, PA => PS => PE (M00093)
  Arginine biosynthesis, ornithine => arginine (M00844)
  Siroheme biosynthesis, glutamyl-tRNA => siroheme (M00846)
  Glycogen degradation, glycogen => glucose-6P (M00855)
  Glycogen biosynthesis, glucose-1P => glycogen/starch (M00854)
  Arginine succinyltransferase pathway, arginine => glutamate (M00879)
  Lipoic acid biosynthesis, plants and bacteria, octanoyl-ACP => dihydrolipoyl-E2/H (M00881)
  Molybdenum cofactor biosynthesis, GTP => molybdenum cofactor (M00880)
  Phenylacetate degradation, phenylaxetate => acetyl-CoA/succinyl-CoA (M00878)
  Pyrimidine deoxyribonucleotide biosynthesis, UDP => dTTP (M00938)
  Pyrimidine degradation, uracil => 3-hydroxypropanoate (M00939)
  Proline degradation, proline => glutamate (M00970)
  Lysine degradation, bacteria, L-lysine => succinate (M00956)
  UDP-GlcNAc biosynthesis, prokaryotes, Fru-6P => UDP-GlcNAc (M00909)
  Thiamine salvage pathway, HMP/HET => TMP (M00899)
  Ubiquinone biosynthesis, O2-independent, prokaryotes, chorismate (+ polyprenyl-PP) => ubiquinol (M00989)
  UDP-MurNAc biosynthesis, Fru-6P => UDP-MurNAc (M00995)
  PreQ1 biosynthesis, GTP => 7-Aminomethyl-7-deazaguanine (M00988)
  UDP-GlcA/GalA biosynthesis, UDP-Glc => UDP-GlcA => UDP-GalA (M00999)
  UDP-ManNAcA biosynthesis, UDP-GlcNAc => UDP-ManNAcA (M01014)
  dTDP-D-Fuc4NAc biosynthesis, Glc-1P => dTDP-D-Fuc4NAc (M01025)

Related pathways:
  Glycolysis / Gluconeogenesis; Citrate cycle (TCA cycle); Pentose phosphate pathway; Pentose and glucuronate interconversions; Fructose and mannose metabolism; Galactose metabolism; Ascorbate and aldarate metabolism; Fatty acid biosynthesis; Fatty acid degradation; Ubiquinone and other terpenoid-quinone biosynthesis; Oxidative phosphorylation; Arginine biosynthesis; Purine metabolism; Pyrimidine metabolism; Alanine, aspartate and glutamate metabolism; Glycine, serine and threonine metabolism; Monobactam biosynthesis; Cysteine and methionine metabolism; Valine, leucine and isoleucine degradation; Valine, leucine and isoleucine biosynthesis; Lysine biosynthesis; Lysine degradation; Arginine and proline metabolism; Carbapenem biosynthesis; Histidine metabolism; Tyrosine metabolism; Phenylalanine metabolism; Chlorocyclohexane and chlorobenzene degradation; Benzoate degradation; Fluorobenzoate degradation; Tryptophan metabolism; Phenylalanine, tyrosine and tryptophan biosynthesis; Novobiocin biosynthesis; beta-Alanine metabolism; Taurine and hypotaurine metabolism; Phosphonate and phosphinate metabolism; Selenocompound metabolism; Cyanoamino acid metabolism; D-Amino acid metabolism; Glutathione metabolism; Starch and sucrose metabolism; Other glycan degradation; Amino sugar and nucleotide sugar metabolism; Streptomycin biosynthesis; Polyketide sugar unit biosynthesis; Acarbose and validamycin biosynthesis; Lipopolysaccharide biosynthesis; O-Antigen nucleotide sugar biosynthesis; O-Antigen repeat unit biosynthesis; Exopolysaccharide biosynthesis; Peptidoglycan biosynthesis; Teichoic acid biosynthesis; Glycerolipid metabolism; Inositol phosphate metabolism; Glycerophospholipid metabolism; Ether lipid metabolism; alpha-Linolenic acid metabolism; Sphingolipid metabolism; Pyruvate metabolism; Dioxin degradation; Xylene degradation; Toluene degradation; Chloroalkane and chloroalkene degradation; Naphthalene degradation; Aminobenzoate degradation; Glyoxylate and dicarboxylate metabolism; Nitrotoluene degradation; Propanoate metabolism; Styrene degradation; Butanoate metabolism; C5-Branched dibasic acid metabolism; One carbon pool by folate; Methane metabolism; Carbon fixation by Calvin cycle; Other carbon fixation pathways; Thiamine metabolism; Riboflavin metabolism; Vitamin B6 metabolism; Nicotinate and nicotinamide metabolism; Pantothenate and CoA biosynthesis; Biotin metabolism; Lipoic acid metabolism; Folate biosynthesis; Porphyrin metabolism; Terpenoid backbone biosynthesis; Pinene, camphor and geraniol degradation; Nitrogen metabolism; Sulfur metabolism; Caprolactam degradation; Degradation of flavonoids; Biosynthesis of various plant secondary metabolites; Biosynthesis of unsaturated fatty acids; Biosynthesis of siderophore group nonribosomal peptides
